One subsystem of AGORA2 Acinetobacter baumannii MDR ZJ06, a genome-scale metabolic model of Acinetobacter baumannii MDR ZJ06, version 2.01: 9 reactions and 8 genes.

reaction | equation | compartment | EC | gene rule | PMID
Ferrochelatase, Cytosol | Fe2+ + Protoporphyrin -> 2 H+ + Protoheme | cytosol | - | ABZJ_RS02195 | -
Heme O synthase | Farnesyl diphosphate + H2O + Protoheme -> Heme O + Diphosphate | cytosol | 2.5.1.- | ABZJ_RS12430 | -
glutamate-1-semialdehyde aminotransferase | L-Glutamate 1-semialdehyde <-> 5-Amino-4-oxopentanoate | cytosol | 5.4.3.8 | ABZJ_RS14380 | -
Porphobilinogen Synthase | 2 5-Amino-4-oxopentanoate -> 2 H2O + H+ + Porphobilinogen | cytosol | 4.2.1.24 | ABZJ_RS04620 | -
Hydroxymethylbilane Synthase | H2O + 4 Porphobilinogen -> Hydroxymethylbilane + 4 Ammonium | cytosol | 2.5.1.61, 4.3.1.8 | ABZJ_RS01620 | -
Uroporphyrinogen-Iii Synthase | Hydroxymethylbilane -> H2O + Uroporphyrinogen III | cytosol | 4.2.1.75 | ABZJ_RS01625 | -
Uroporphyrinogen Decarboxylase (Uroporphyrinogen Iii) | 4 H+ + Uroporphyrinogen III -> 4 CO2 + Coproporphyrinogen III | cytosol | 4.1.1.37 | ABZJ_RS13630 | -
Coproporphyrinogen Oxidase (O2 Required) | Coproporphyrinogen III + 2 H+ + O2 -> 2 CO2 + 2 H2O + Protoporphyrinogen IX | cytosol | 1.3.3.3 | ABZJ_RS17280 | -
uroporphyrinogen decarboxylase (uroporphyrinogen I) | UroporphyrinogenI + 4 H+ -> 4 CO2 + Coproporphyrinogen I | cytosol | 4.1.1.37 | ABZJ_RS13630 | -

Subsystem: Heme synthesis